A KEGG organism pathway
Organism: Macrococcoides caseolyticum (Prokaryotes > Bacteria > Bacilli > Macrococcoides)
Derived from the reference map by orthology, which does not show that the pathway is active here.

Reaction sequence 1:
Step 1: beta-D-Glucose 6-phosphate => D-Glucono-1,5-lactone 6-phosphate. beta-D-Glucose 6-phosphate + NADP+ <=> D-Glucono-1,5-lactone 6-phosphate + NADPH + H+ (R02736, EC 1.1.1.363, 1.1.1.49). Catalysed by glucose-6-phosphate 1-dehydrogenase: zwf (MCCL_1154). Alternatively: beta-D-Glucose 6-phosphate + NAD+ <=> D-Glucono-1,5-lactone 6-phosphate + NADH + H+ (R10907, EC 1.1.1.363). Catalysed by glucose-6-phosphate 1-dehydrogenase: zwf.
Step 2: D-Glucono-1,5-lactone 6-phosphate => 6-Phospho-D-gluconate. D-Glucono-1,5-lactone 6-phosphate + H2O <=> 6-Phospho-D-gluconate (R02035, EC 3.1.1.31). Catalysed by 6-phosphogluconolactonase: MCCL_1660.
Step 3: 6-Phospho-D-gluconate => D-Ribulose 5-phosphate. 6-Phospho-D-gluconate + NADP+ <=> D-Ribulose 5-phosphate + CO2 + NADPH + H+ (R01528, EC 1.1.1.44). Catalysed by 6-phosphogluconate dehydrogenase: gnd (MCCL_1157). Alternatively: 6-Phospho-D-gluconate + NAD+ <=> D-Ribulose 5-phosphate + CO2 + NADH + H+ (R10221, EC 1.1.1.343). Catalysed by 6-phosphogluconate dehydrogenase: gnd.
Step 4: D-Ribulose 5-phosphate <=> D-Xylulose 5-phosphate (R01529, EC 5.1.3.1). Catalysed by ribulose-phosphate 3-epimerase: cfxE (MCCL_0806).
Step 5: From the product of step 3: D-Ribulose 5-phosphate <=> D-Ribose 5-phosphate. D-Ribose 5-phosphate <=> D-Ribulose 5-phosphate (R01056, EC 5.3.1.6). Catalysed by ribose 5-phosphate isomerase B: MCCL_1768.
Step 6: D-Ribose 5-phosphate + D-Xylulose 5-phosphate <=> Sedoheptulose 7-phosphate + D-Glyceraldehyde 3-phosphate. Sedoheptulose 7-phosphate + D-Glyceraldehyde 3-phosphate <=> D-Ribose 5-phosphate + D-Xylulose 5-phosphate (R01641, EC 2.2.1.1). Catalysed by transketolase: tkt (MCCL_0997).
Step 7: Sedoheptulose 7-phosphate + D-Glyceraldehyde 3-phosphate <=> D-Erythrose 4-phosphate + D-Fructose 6-phosphate (R08575, EC 2.2.1.2). Catalysed by transaldolase: MCCL_1494.
Step 8: D-Erythrose 4-phosphate + D-Xylulose 5-phosphate <=> D-Fructose 6-phosphate + D-Glyceraldehyde 3-phosphate. D-Fructose 6-phosphate + D-Glyceraldehyde 3-phosphate <=> D-Erythrose 4-phosphate + D-Xylulose 5-phosphate (R01067, EC 2.2.1.1). Catalysed by transketolase: tkt.
Step 9: D-Fructose 6-phosphate <=> alpha-D-Glucose 6-phosphate. alpha-D-Glucose 6-phosphate <=> D-Fructose 6-phosphate (R13199, EC 5.3.1.9). Catalysed by glucose-6-phosphate isomerase: pgi (MCCL_0588).
Step 10: alpha-D-Glucose 6-phosphate <=> beta-D-Glucose 6-phosphate (R02739, EC 5.3.1.9). Catalysed by glucose-6-phosphate isomerase: pgi.

Reaction sequence 2:
Step 1: alpha-D-Glucose => alpha-D-Glucose 6-phosphate. ATP + alpha-D-Glucose <=> ADP + alpha-D-Glucose 6-phosphate (R01786, EC 2.7.1.2). Catalysed by glucokinase: MCCL_1191.
Step 2: alpha-D-Glucose 6-phosphate <=> D-Fructose 6-phosphate. Reaction R13199 (pgi), as in step 9 of reaction sequence 1.
Step 3: D-Fructose 6-phosphate => D-Fructose 1,6-bisphosphate. ATP + D-Fructose 6-phosphate <=> ADP + D-Fructose 1,6-bisphosphate (R00756, EC 2.7.1.11). Catalysed by 6-phosphofructokinase 1: pfk (MCCL_1365).
Step 4: D-Fructose 1,6-bisphosphate <=> Glycerone phosphate + D-Glyceraldehyde 3-phosphate (R01068, EC 4.1.2.13). Catalysed by fructose-bisphosphate aldolase, class II: fbaA (MCCL_1779).
Step 5: Glycerone phosphate <=> D-Glyceraldehyde 3-phosphate. D-Glyceraldehyde 3-phosphate <=> Glycerone phosphate (R01015, EC 5.3.1.1). Catalysed by triosephosphate isomerase (TIM): tpi (MCCL_0523).
Step 6: D-Glyceraldehyde 3-phosphate <=> 3-Phospho-D-glyceroyl phosphate. D-Glyceraldehyde 3-phosphate + Orthophosphate + NAD+ <=> 3-Phospho-D-glyceroyl phosphate + NADH + H+ (R01061, EC 1.2.1.12, 1.2.1.59). Catalysed by glyceraldehyde 3-phosphate dehydrogenase (phosphorylating): gapA (MCCL_0521); glyceraldehyde-3-phosphate dehydrogenase (NAD(P)+) (phosphorylating): gapB (MCCL_1354). Alternatively: D-Glyceraldehyde 3-phosphate + Orthophosphate + NADP+ <=> 3-Phospho-D-glyceroyl phosphate + NADPH + H+ (R01063, EC 1.2.1.59). Catalysed by glyceraldehyde-3-phosphate dehydrogenase (NAD(P)+) (phosphorylating): gapB.
Step 7: 3-Phospho-D-glyceroyl phosphate <=> 3-Phospho-D-glycerate. ATP + 3-Phospho-D-glycerate <=> ADP + 3-Phospho-D-glyceroyl phosphate (R01512, EC 2.7.2.3). Catalysed by phosphoglycerate kinase: pgk (MCCL_0522).
Step 8: 3-Phospho-D-glycerate <=> 2-Phospho-D-glycerate. 2-Phospho-D-glycerate <=> 3-Phospho-D-glycerate (R01518, EC 5.4.2.12). Catalysed by 2,3-bisphosphoglycerate-independent phosphoglycerate mutase: pgm (MCCL_0524).
Step 9: 2-Phospho-D-glycerate <=> Phosphoenolpyruvate. 2-Phospho-D-glycerate <=> Phosphoenolpyruvate + H2O (R00658, EC 4.2.1.11). Catalysed by enolase 1/2/3: eno (MCCL_0525).
Step 10: Phosphoenolpyruvate => Pyruvate. ATP + Pyruvate <=> ADP + Phosphoenolpyruvate (R00200, EC 2.7.1.40). Catalysed by pyruvate kinase: pykA (MCCL_1364).

Reaction sequence 3:
Step 1: Acetyl-CoA + Oxaloacetate <=> Citrate. Citrate + CoA <=> Acetyl-CoA + H2O + Oxaloacetate (R00351, EC 2.3.3.1, 2.3.3.5). Catalysed by citrate synthase: citZ (MCCL_1362).
Step 2: Citrate => Isocitrate. Citrate <=> cis-Aconitate + H2O (R01325, EC 4.2.1.3). Catalysed by aconitate hydratase: citB (MCCL_1008). Then: Isocitrate <=> cis-Aconitate + H2O (R01900, EC 4.2.1.3). Catalysed by aconitate hydratase: citB. Alternatively: Citrate <=> Isocitrate (R01324, EC 4.2.1.3). Catalysed by aconitate hydratase: citB.
Step 3: Isocitrate => 2-Oxoglutarate. Isocitrate + NADP+ <=> Oxalosuccinate + NADPH + H+ (R01899, EC 1.1.1.42). Catalysed by isocitrate dehydrogenase: citC (MCCL_1361). Then: Oxalosuccinate <=> 2-Oxoglutarate + CO2 (R00268, EC 1.1.1.42). Catalysed by isocitrate dehydrogenase: citC. Alternatively: Isocitrate + NADP+ <=> 2-Oxoglutarate + CO2 + NADPH + H+ (R00267, EC 1.1.1.42). Catalysed by isocitrate dehydrogenase: citC.
Step 4: 2-Oxoglutarate + Enzyme N6-(lipoyl)lysine => [Dihydrolipoyllysine-residue succinyltransferase] S-succinyldihydrolipoyllysine. 2-Oxoglutarate + Thiamin diphosphate <=> 3-Carboxy-1-hydroxypropyl-ThPP + CO2 (R00621, EC 1.2.4.2). Catalysed by 2-oxoglutarate dehydrogenase E1 component: MCCL_1064. Then: 3-Carboxy-1-hydroxypropyl-ThPP + Enzyme N6-(lipoyl)lysine <=> [Dihydrolipoyllysine-residue succinyltransferase] S-succinyldihydrolipoyllysine + Thiamin diphosphate (R03316, EC 1.2.4.2). Catalysed by 2-oxoglutarate dehydrogenase E1 component: MCCL_1064. Alternatively: 2-Oxoglutarate + Enzyme N6-(lipoyl)lysine <=> [Dihydrolipoyllysine-residue succinyltransferase] S-succinyldihydrolipoyllysine + CO2 (R01700, EC 1.2.4.2). Catalysed by 2-oxoglutarate dehydrogenase E1 component: MCCL_1064.
Step 5: [Dihydrolipoyllysine-residue succinyltransferase] S-succinyldihydrolipoyllysine => Succinyl-CoA + Enzyme N6-(dihydrolipoyl)lysine. Succinyl-CoA + Enzyme N6-(dihydrolipoyl)lysine <=> CoA + [Dihydrolipoyllysine-residue succinyltransferase] S-succinyldihydrolipoyllysine (R02570, EC 2.3.1.61). Catalysed by 2-oxoglutarate dehydrogenase E2 component (dihydrolipoamide succinyltransferase): odhB (MCCL_1063).
Step 6: Enzyme N6-(dihydrolipoyl)lysine => Enzyme N6-(lipoyl)lysine. Enzyme N6-(dihydrolipoyl)lysine + NAD+ <=> Enzyme N6-(lipoyl)lysine + NADH + H+ (R07618, EC 1.8.1.4). Catalysed by dihydrolipoyl dehydrogenase: pdhD (MCCL_0713).
Alternative to steps 4-5: 2-Oxoglutarate <=> Succinyl-CoA. 2 Reduced ferredoxin + Succinyl-CoA + CO2 + 2 H+ <=> 2 Oxidized ferredoxin + 2-Oxoglutarate + CoA (R01197, EC 1.2.7.11, 1.2.7.3). Catalysed by 2-oxoglutarate/2-oxoacid ferredoxin oxidoreductase subunit alpha: porA (MCCL_0878); 2-oxoglutarate/2-oxoacid ferredoxin oxidoreductase subunit beta: porB (MCCL_0879).
Step 7: Succinyl-CoA <=> Succinate. ATP + Succinate + CoA <=> ADP + Orthophosphate + Succinyl-CoA (R00405, EC 6.2.1.5). Catalysed by succinyl-CoA synthetase alpha subunit: sucD (MCCL_0832); succinyl-CoA synthetase beta subunit: sucC (MCCL_0831).
Step 8: Succinate <=> Fumarate. Quinone + Succinate <=> Hydroquinone + Fumarate (R02164, EC 1.3.5.1). Catalysed by succinate dehydrogenase flavoprotein subunit: sdhA (MCCL_1318); succinate dehydrogenase iron-sulfur subunit: sdhB (MCCL_1317); succinate dehydrogenase cytochrome b subunit: sdhC (MCCL_1319).
Step 9: Fumarate <=> (S)-Malate. (S)-Malate <=> Fumarate + H2O (R01082, EC 4.2.1.2). Catalysed by fumarate hydratase, class II: fumC (MCCL_1577).
Step 10: (S)-Malate => Oxaloacetate. (S)-Malate + NAD+ <=> Oxaloacetate + NADH + H+ (R00342, EC 1.1.1.37). Catalysed by malate dehydrogenase: MCCL_1360. Alternatively: (S)-Malate + Quinone <=> Oxaloacetate + Hydroquinone (R00361, EC 1.1.5.4). Catalysed by malate dehydrogenase (quinone): MCCL_0363, MCCL_0387.

Reaction sequence 4:
Step 1: D-Ribulose 5-phosphate + Formaldehyde <=> D-arabino-Hex-3-ulose 6-phosphate (R05338, EC 4.1.2.43). Catalysed by 3-hexulose-6-phosphate synthase: MCCL_0037.
Step 2: D-arabino-Hex-3-ulose 6-phosphate <=> D-Fructose 6-phosphate (R05339, EC 5.3.1.27). Catalysed by 6-phospho-3-hexuloisomerase: MCCL_0036.
Step 3: D-Fructose 6-phosphate => D-Fructose 1,6-bisphosphate. Reaction R00756 (pfk), as in step 3 of reaction sequence 2.
Step 4: D-Fructose 1,6-bisphosphate <=> D-Glyceraldehyde 3-phosphate. Reaction R01068 (fbaA), as in step 4 of reaction sequence 2.

Reaction sequence 5:
Step 1: Glycine + Lipoylprotein <=> [Protein]-S8-aminomethyldihydrolipoyllysine + CO2 (R03425, EC 1.4.4.2). Catalysed by glycine cleavage system P protein (glycine dehydrogenase) subunit 1: gcvP1 (MCCL_1180); glycine cleavage system P protein (glycine dehydrogenase) subunit 2: gcvP2 (MCCL_1179).
Step 2: [Protein]-S8-aminomethyldihydrolipoyllysine + Tetrahydrofolate <=> Dihydrolipoylprotein + 5,10-Methylenetetrahydrofolate + Ammonia (R04125, EC 2.1.2.10). Catalysed by glycine cleavage system T protein (aminomethyltransferase): gcvT1 (MCCL_1181).
Step 3: Dihydrolipoylprotein => Lipoylprotein. Dihydrolipoylprotein + NAD+ <=> Lipoylprotein + NADH + H+ (R03815, EC 1.8.1.4). Catalysed by dihydrolipoyl dehydrogenase: pdhD.
Step 4: From the substrate of step 2: Glycine + Tetrahydrofolate => Ammonia + 5,10-Methylenetetrahydrofolate. Glycine + Tetrahydrofolate + NAD+ <=> 5,10-Methylenetetrahydrofolate + Ammonia + CO2 + NADH + H+ (R01221, EC 1.4.1.27). Catalysed by glycine cleavage system P protein (glycine dehydrogenase) subunit 1: gcvP1; glycine cleavage system P protein (glycine dehydrogenase) subunit 2: gcvP2; dihydrolipoyl dehydrogenase: pdhD; glycine cleavage system T protein (aminomethyltransferase): gcvT1; glycine cleavage system H protein: MCCL_0536.

Reaction sequence 6:
Step 1: L-Serine => O-Acetyl-L-serine. L-Serine + Acetyl-CoA <=> O-Acetyl-L-serine + CoA (R00586, EC 2.3.1.30). Catalysed by serine O-acetyltransferase: cysE (MCCL_1879).
Step 2: O-Acetyl-L-serine + Hydrogen sulfide => L-Cysteine. O-Acetyl-L-serine + Hydrogen sulfide <=> L-Cysteine + Acetate (R00897, EC 2.5.1.47). Catalysed by cysteine synthase: cysK (MCCL_1900).

Reaction sequence 7:
Step 1: Acetyl-CoA <=> Acetyl phosphate. Acetyl-CoA + Orthophosphate <=> CoA + Acetyl phosphate (R00230, EC 2.3.1.8). Catalysed by phosphate acetyltransferase: MCCL_1833.
Step 2: Acetyl phosphate <=> Acetate. ATP + Acetate <=> ADP + Acetyl phosphate (R00315, EC 2.7.2.1). Catalysed by acetate kinase: ackA (MCCL_1378).

Reaction sequence 8 (genes listed for only part of it):
Step 1: CO2 + D-Ribulose 1,5-bisphosphate => 3-Phospho-D-glycerate. Reaction R00024. No gene is listed for this step.
Step 2: 3-Phospho-D-glycerate <=> 3-Phospho-D-glyceroyl phosphate. Reaction R01512 (pgk), as in step 7 of reaction sequence 2.
Step 3: 3-Phospho-D-glyceroyl phosphate <=> D-Glyceraldehyde 3-phosphate. Reaction R01061 (gapA, gapB), as in step 6 of reaction sequence 2. Alternatively: Reaction R01063 (gapB), as in step 6 of reaction sequence 2.
Step 4: D-Glyceraldehyde 3-phosphate <=> Glycerone phosphate. Reaction R01015 (tpi), as in step 5 of reaction sequence 2.
Step 5: D-Glyceraldehyde 3-phosphate + Glycerone phosphate <=> D-Fructose 1,6-bisphosphate. Reaction R01068 (fbaA), as in step 4 of reaction sequence 2.
Step 6: D-Fructose 1,6-bisphosphate => D-Fructose 6-phosphate. D-Fructose 1,6-bisphosphate + H2O <=> D-Fructose 6-phosphate + Orthophosphate (R00762, EC 3.1.3.11). Catalysed by fructose-1,6-bisphosphatase II: fbp (MCCL_1776).
Step 7: D-Fructose 6-phosphate + D-Glyceraldehyde 3-phosphate <=> D-Erythrose 4-phosphate + D-Xylulose 5-phosphate. Reaction R01067 (tkt), as in step 8 of reaction sequence 1.
Step 8: D-Erythrose 4-phosphate + Glycerone phosphate => Sedoheptulose 1,7-bisphosphate. Sedoheptulose 1,7-bisphosphate <=> Glycerone phosphate + D-Erythrose 4-phosphate (R01829, EC 4.1.2.13). Catalysed by fructose-bisphosphate aldolase, class II: fbaA.
Step 9: From the product of step 7: D-Erythrose 4-phosphate + D-Fructose 6-phosphate <=> Sedoheptulose 7-phosphate + D-Glyceraldehyde 3-phosphate. Reaction R08575 (MCCL_1494), as in step 7 of reaction sequence 1.
Step 10: From the product of step 8: Sedoheptulose 1,7-bisphosphate => Sedoheptulose 7-phosphate. Reaction R01845. No gene is listed for this step.
Step 11: Sedoheptulose 7-phosphate + D-Glyceraldehyde 3-phosphate <=> D-Ribose 5-phosphate + D-Xylulose 5-phosphate. Reaction R01641 (tkt), as in step 6 of reaction sequence 1.
Step 12: D-Ribose 5-phosphate <=> D-Ribulose 5-phosphate. Reaction R01056 (MCCL_1768), as in step 5 of reaction sequence 1.
Step 13: From the product of step 11: D-Xylulose 5-phosphate <=> D-Ribulose 5-phosphate. Reaction R01529 (cfxE), as in step 4 of reaction sequence 1.
Step 14: D-Ribulose 5-phosphate => D-Ribulose 1,5-bisphosphate. Reaction R01523. No gene is listed for this step.

Reaction sequence 9 (genes listed for only part of it):
Step 1: Acetyl-CoA <=> Pyruvate. 2 Reduced ferredoxin + Acetyl-CoA + CO2 + 2 H+ <=> 2 Oxidized ferredoxin + Pyruvate + CoA (R01196, EC 1.2.7.11). Catalysed by 2-oxoglutarate/2-oxoacid ferredoxin oxidoreductase subunit alpha: porA; 2-oxoglutarate/2-oxoacid ferredoxin oxidoreductase subunit beta: porB.
Step 2: Pyruvate => Phosphoenolpyruvate. ATP + Pyruvate + Orthophosphate <=> AMP + Phosphoenolpyruvate + Diphosphate (R00206, EC 2.7.9.1). Catalysed by pyruvate, orthophosphate dikinase: ppsA (MCCL_0286).
Step 3: Phosphoenolpyruvate => Oxaloacetate. Reaction R00345. No gene is listed for this step.
Alternative to steps 2-3: Pyruvate => Oxaloacetate. ATP + Pyruvate + HCO3- <=> ADP + Orthophosphate + Oxaloacetate (R00344, EC 6.4.1.1). Catalysed by pyruvate carboxylase: MCCL_0729.
Step 4: Oxaloacetate <=> (S)-Malate. Reaction R00342 (MCCL_1360), as in step 10 of reaction sequence 3.
Step 5: (S)-Malate <=> Fumarate. Reaction R01082 (fumC), as in step 9 of reaction sequence 3.
Step 6: Fumarate <=> Succinate. Reaction R02164 (sdhA, sdhB, sdhC), as in step 8 of reaction sequence 3.
Step 7: Succinate <=> Succinyl-CoA. Reaction R00405 (sucD, sucC), as in step 7 of reaction sequence 3.
Step 8: Succinyl-CoA <=> 2-Oxoglutarate. Reaction R01197 (porA, porB), as in the alternative to steps 4-5 of reaction sequence 3.
Step 9: 2-Oxoglutarate <=> Isocitrate. Reaction R00267 (citC), as in step 3 of reaction sequence 3.
Step 10: Isocitrate => cis-Aconitate. Reaction R01900 (citB), as in step 2 of reaction sequence 3.
Step 11: cis-Aconitate => Citrate. Reaction R01325 (citB), as in step 2 of reaction sequence 3.
Step 12: Citrate => (3S)-Citryl-CoA. Reaction R01322. No gene is listed for this step.
Step 13: (3S)-Citryl-CoA => Oxaloacetate + Acetyl-CoA. Reaction R00354. No gene is listed for this step.

Further reactions:
Acetyl-CoA => Malonyl-CoA. ATP + Acetyl-CoA + HCO3- <=> ADP + Orthophosphate + Malonyl-CoA (R00742, EC 6.4.1.2). Catalysed by acetyl-CoA carboxylase, biotin carboxylase subunit: accC (MCCL_1172), MCCL_1489; acetyl-CoA carboxylase carboxyl transferase subunit alpha: accA (MCCL_1366); acetyl-CoA carboxylase carboxyl transferase subunit beta: accD (MCCL_1367); acetyl-CoA carboxylase biotin carboxyl carrier protein: accB (MCCL_1173), MCCL_1490.
Hydrogen peroxide => Oxygen. 2 Hydrogen peroxide <=> Oxygen + 2 H2O (R00009, EC 1.11.1.6). Catalysed by catalase: katA (MCCL_0056), MCCL_0080.
Glycine => L-Serine. 5,10-Methylenetetrahydrofolate + Glycine + H2O <=> Tetrahydrofolate + L-Serine (R00945, EC 2.1.2.1). Catalysed by glycine hydroxymethyltransferase: glyA (MCCL_1766).
Acetate => Acetyl-CoA. ATP + Acetate + CoA <=> AMP + Diphosphate + Acetyl-CoA (R00235, EC 6.2.1.1). Catalysed by acetyl-CoA synthetase: acsA (MCCL_1409).
Formate + Tetrahydrofolate => 10-Formyltetrahydrofolate. Tetrahydrofolate + Formate + ATP <=> ADP + Orthophosphate + 10-Formyltetrahydrofolate (R00943, EC 6.3.4.3). Catalysed by formate--tetrahydrofolate ligase: MCCL_1408.
10-Formyltetrahydrofolate => 5,10-Methenyltetrahydrofolate. 5,10-Methenyltetrahydrofolate + H2O <=> 10-Formyltetrahydrofolate + H+ (R01655, EC 3.5.4.9). Catalysed by methylenetetrahydrofolate dehydrogenase (NADP+) / methenyltetrahydrofolate cyclohydrolase: folD (MCCL_0686).
5,10-Methenyltetrahydrofolate => 5,10-Methylenetetrahydrofolate. 5,10-Methylenetetrahydrofolate + NADP+ <=> 5,10-Methenyltetrahydrofolate + NADPH (R01220, EC 1.5.1.5). Catalysed by methylenetetrahydrofolate dehydrogenase (NADP+) / methenyltetrahydrofolate cyclohydrolase: folD.
Oxaloacetate => Phosphoenolpyruvate. ATP + Oxaloacetate <=> ADP + Phosphoenolpyruvate + CO2 (R00341, EC 4.1.1.49). Catalysed by phosphoenolpyruvate carboxykinase (ATP): pckA (MCCL_1499).
D-Ribose 5-phosphate <=> 5-Phospho-alpha-D-ribose 1-diphosphate. ATP + D-Ribose 5-phosphate <=> AMP + 5-Phospho-alpha-D-ribose 1-diphosphate (R01049, EC 2.7.6.1). Catalysed by ribose-phosphate pyrophosphokinase: prs (MCCL_1912).
(Z)-But-2-ene-1,2,3-tricarboxylate <=> (2S,3R)-3-Hydroxybutane-1,2,3-tricarboxylate. (2S,3R)-3-Hydroxybutane-1,2,3-tricarboxylate <=> (Z)-But-2-ene-1,2,3-tricarboxylate + H2O (R04425, EC 4.2.1.99). Catalysed by aconitate hydratase A / 2-methylisocitrate dehydratase: citB.
Pyruvate => Acetyl-CoA. Pyruvate + CoA + NAD+ <=> Acetyl-CoA + CO2 + NADH + H+ (R00209, EC 1.2.1.104). Catalysed by pyruvate dehydrogenase E1 component subunit alpha: pdhA (MCCL_0710); pyruvate dehydrogenase E1 component subunit beta: pdhB (MCCL_0711); dihydrolipoyl dehydrogenase: pdhD; pyruvate dehydrogenase E2 component (dihydrolipoyllysine-residue acetyltransferase): pdhC (MCCL_0712).
(S)-3-Hydroxybutanoyl-CoA <=> Acetoacetyl-CoA. (S)-3-Hydroxybutanoyl-CoA + NADP+ <=> Acetoacetyl-CoA + NADPH + H+ (R01976, EC 1.1.1.157). Catalysed by 3-hydroxybutyryl-CoA dehydrogenase: MCCL_0058.
2-Oxoglutarate => Succinyl-CoA. 2-Oxoglutarate + CoA + NAD+ <=> Succinyl-CoA + CO2 + NADH + H+ (R08549, EC 1.2.1.105). Catalysed by 2-oxoglutarate dehydrogenase E1 component: MCCL_1064; dihydrolipoyl dehydrogenase: pdhD; 2-oxoglutarate dehydrogenase E2 component (dihydrolipoamide succinyltransferase): odhB.
alpha-D-Glucose 6-phosphate <=> beta-D-Fructose 6-phosphate (R02740, EC 5.3.1.9). Catalysed by glucose-6-phosphate isomerase: pgi.
L-Serine => Ammonia + Pyruvate. L-Serine <=> Pyruvate + Ammonia (R00220, EC 4.3.1.17, 4.3.1.19). Catalysed by L-serine dehydratase: sdhB (MCCL_0809), sdhA (MCCL_0810); threonine dehydratase: ilvA (MCCL_0857).
Formate => CO2. Formate + NAD+ <=> H+ + CO2 + NADH (R00519, EC 1.17.1.9). Catalysed by formate dehydrogenase major subunit: MCCL_0721.
D-Gluconic acid => 6-Phospho-D-gluconate. ATP + D-Gluconic acid <=> ADP + 6-Phospho-D-gluconate (R01737, EC 2.7.1.12). Catalysed by gluconokinase: MCCL_0406.
Formaldehyde => Formate. S-(Hydroxymethyl)glutathione + NAD+ <=> S-Formylglutathione + NADH + H+ (R06983, EC 1.1.1.284). Catalysed by S-(hydroxymethyl)glutathione dehydrogenase / alcohol dehydrogenase: adhC (MCCL_1471).
Formamide => Formate + Ammonia. Formamide + H2O <=> Formate + Ammonia (R00524, EC 3.5.1.49). Catalysed by formamidase: MCCL_1483.
Links beta-D-Glucose and D-Glucono-1,5-lactone. beta-D-Glucose + NAD+ <=> D-Glucono-1,5-lactone + NADH + H+ (R01520, EC 1.1.1.47). Catalysed by glucose 1-dehydrogenase: MCCL_0186, MCCL_1630.
Links beta-D-Glucose and D-Glucono-1,5-lactone. beta-D-Glucose + NADP+ <=> D-Glucono-1,5-lactone + NADPH + H+ (R01521, EC 1.1.1.47). Catalysed by glucose 1-dehydrogenase: MCCL_0186, MCCL_1630.

The pathway described above: Carbon metabolism - Macrococcoides caseolyticum
KEGG pathway mcl01200
Class: Pathway map

Modules complete in this genome:
Cysteine biosynthesis, serine => cysteine (M00021)
Formaldehyde assimilation, ribulose monophosphate pathway (M00345)
Citrate cycle, first carbon oxidation, oxaloacetate => 2-oxoglutarate (M00010)
Citrate cycle, second carbon oxidation, 2-oxoglutarate => oxaloacetate (M00011)
Glycolysis, core module involving three-carbon compounds (M00002)
Pentose phosphate pathway (Pentose phosphate cycle) (M00004)
PRPP biosynthesis, ribose-5P => PRPP (M00005)
Pentose phosphate pathway, oxidative phase, glucose-6P => ribulose-5P (M00006)
Glycolysis (Embden-Meyerhof pathway), glucose => pyruvate (M00001)
Pentose phosphate pathway, non-oxidative phase, fructose-6P => ribose-5P (M00007)
Citrate cycle (TCA cycle, Krebs cycle) (M00009)
Glycine cleavage system (M00621)
Phosphate acetyltransferase-acetate kinase pathway, acetyl-CoA => acetate (M00579)
Pyruvate oxidation, pyruvate => acetyl-CoA (M00307)
